One subsystem of SRR9222464.asm1 (Gibbons-Lab/2021_microbiome_course_data), a genome-scale metabolic model of an organism or community that the file does not name: 6 reactions and 2 genes.
The model file names no subsystems; reactions are grouped by the subsystem or pathway that their identifiers have in BiGG, VMH, KEGG or MetaCyc, so a group may be only a fragment of its pathway.

1. Nicotinic acid 6 Hydroxylase
   Nicotinate + 0.5 O2 -> 6-Hydroxynicotinate  (cytosol)
   Genes: k141_131_421 and k141_131_422

2. 6 hydroxynicotinic acid monooxygenase, EC 1.14.13.114
   6-Hydroxynicotinate + 2 H+ + NADH + O2 -> CO2 + 2,5-Dihydroxypyridine + H2O + NAD+  (cytosol)

3. 2 5 dihydroxypyridine dioxygenase, EC 1.13.11.9
   2,5-Dihydroxypyridine + O2 -> H+ + N-Formyl maleamic acid  (cytosol)

4. N Formyl maleate deformylase, EC 3.5.1.106
   H2O + N-Formyl maleamic acid -> Formate + H+ + Maleamate  (cytosol)

5. Pyrazinamidase, EC 3.5.1.107
   H2O + Maleamate -> Maleate + Ammonium  (cytosol)

6. Maleate cis trans isomerase, EC 5.2.1.1
   Maleate <-> Fumarate  (cytosol)

Subsystem: Aromatic Compounds Degradation, Nicotinic acid pathway